Two-component system - Alkalihalobacillus sp. AL-G
KEGG pathway alkg02020
Organism: Alkalihalobacillus sp. AL-G (Prokaryotes > Bacteria > Bacilli > Alkalihalobacillus)
Genes are placed on KEGG's reference pathway by orthology. The organism may not use every step.
Only part of this genome's gene assignments is listed here.
Class: Environmental Information Processing > Signal transduction

Two-component signal transduction systems enable bacteria to sense, respond, and adapt to changes in their environment or in their intracellular state. Each two-component system consists of a sensor protein-histidine kinase (HK) and a response regulator (RR). In the prototypical two-component pathway, the sensor HK phosphorylates its own conserved His residue in response to a signal(s) in the environment. Subsequently, the phosphoryl group of HK is transferred onto a specific Asp residue on the RR. The activated RR can then effect changes in cellular physiology, often by regulating gene expression. Two-component pathways thus often enable cells to sense and respond to stimuli by inducing changes in transcription.

[Interactions and regulation (reference wiring, genes placed by orthology)]
* walK activates yycF by phosphorylation.

[Genes]
* MOJ78_08955: cytochrome d ubiquinol oxidase subunit II [K00426; EC 7.1.1.7]
* MOJ78_12795: acetyl-CoA C-acetyltransferase [K00626; EC 2.3.1.9]
* MOJ78_19750: acetyl-CoA C-acetyltransferase [K00626; EC 2.3.1.9]
* glsA (MOJ78_09110): glutaminase [K01425; EC 3.5.1.2]
* wecB (MOJ78_08750): UDP-N-acetylglucosamine 2-epimerase (non-hydrolysing) [K01791; EC 5.1.3.14]
* wecB (MOJ78_18150): UDP-N-acetylglucosamine 2-epimerase (non-hydrolysing) [K01791; EC 5.1.3.14]
* wecB (MOJ78_18660): UDP-N-acetylglucosamine 2-epimerase (non-hydrolysing) [K01791; EC 5.1.3.14]
* glnA (MOJ78_10340): glutamine synthetase [K01915; EC 6.3.1.2]
* cpaB (MOJ78_03210): pilus assembly protein CpaB [K02279]
* dnaA (MOJ78_00005): chromosomal replication initiator protein [K02313]
* flgM (MOJ78_18545): negative regulator of flagellin synthesis FlgM [K02398]
* motA (MOJ78_01510): chemotaxis protein MotA [K02556]
* rpoN (MOJ78_18105): RNA polymerase sigma-54 factor [K03092]
* MOJ78_01490: methyl-accepting chemotaxis protein [K03406]
* MOJ78_09935: chemotaxis protein CheW [K03408]
* MOJ78_10400: M15 family metallopeptidase [K07260; EC 3.4.17.14]
* MOJ78_11885: M15 family metallopeptidase [K07260; EC 3.4.17.14]
* MOJ78_03975: HAMP domain-containing histidine kinase [K07650; EC 2.7.13.3]
* walK (MOJ78_20640): two-component system, OmpR family, sensor histidine kinase VicK [K07652; EC 2.7.13.3]
* yycF (MOJ78_20645): two-component system, OmpR family, response regulator VicR [K07668]
* spo0A (MOJ78_13155): two-component system, response regulator, stage 0 sporulation protein A [K07699]
* liaF (MOJ78_02920): lia operon protein LiaF [K11622]
* MOJ78_05415: sensor histidine kinase [K19081; EC 2.7.13.3]
